Cardiolipin Biosynthesis CL(13:0/i-18:0/a-21:0/24:0) (SMP0272882)

Organism: Mus musculus
Category: Metabolite Pathway / Metabolic

Summary
Cardiolipin (CL) is an important component of the inner mitochondrial membrane where it constitutes about 20% of the total lipid composition. It is essential for the optimal function of numerous enzymes that are involved in mitochondrial energy metabolism (Wikipedia). Cardiolipin biosynthesis occurs mainly in the mitochondria, but there also exists an alternative synthesis route for CDP-diacylglycerol that takes place in the endoplasmic reticulum. This second route may supplement this pathway. All membrane-localized enzymes are coloured dark green in the image. First, dihydroxyacetone phosphate (or glycerone phosphate) from glycolysis is used by the cytosolic enzyme glycerol-3-phosphate dehydrogenase [NAD(+)] to synthesize sn-glycerol 3-phosphate. Second, the mitochondrial outer membrane enzyme glycerol-3-phosphate acyltransferase esterifies an acyl-group to the sn-1 position of sn-glycerol 3-phosphate to form 1-acyl-sn-glycerol 3-phosphate (lysophosphatidic acid or LPA). Third, the enzyme 1-acyl-sn-glycerol-3-phosphate acyltransferase converts LPA into phosphatidic acid (PA or 1,2-diacyl-sn-glycerol 3-phosphate) by esterifying an acyl-group to the sn-2 position of the glycerol backbone. PA is then transferred to the inner mitochondrial membrane to continue cardiolipin synthesis. Fourth, magnesium-dependent phosphatidate cytidylyltransferase catalyzes the conversion of PA into CDP-diacylglycerol. Fifth, CDP-diacylglycerol--glycerol-3-phosphate 3-phosphatidyltransferase synthesizes phosphatidylglycerophosphate (PGP). Sixth, phosphatidylglycerophosphatase and protein-tyrosine phosphatase dephosphorylates PGP to form phosphatidylglycerol (PG). Last, cardiolipin synthase catalyzes the synthesis of cardiolipin by transferring a phosphatidyl group from a second CDP-diacylglycerol to PG. It requires a divalent metal cation cofactor.

References
PMID 3027100, PMID 3755721, PMID 3015943, PMID 1721057, PMID 16682971, PMID 16141072